Pyrimidine metabolism in an organism or community that the file does not name
Subsystem of unknown_taxon_SEED_model (freiburgermsu/CommScores), a genome-scale metabolic model of an organism or community that the file does not name. It holds 78 reactions and 92 genes.
The model file names no subsystems; reactions are grouped by the subsystem or pathway that their identifiers have in BiGG, VMH, KEGG or MetaCyc, so a group may be only a fragment of its pathway.

1. ATP:CMP phosphotransferase, EC 2.7.4.14, 2.7.4.25
   ATP + CMP + H+ <=> ADP + CDP  (cytosol)
   Genes: RP2_S7_assembly.RAST.CDS.3690 or RP2_S7_assembly.RAST.CDS.3690_mRNA

2. CDP phosphohydrolase, EC 3.6.1.5, 3.6.1.6
   H2O + CDP => Phosphate + CMP + 2 H+  (cytosol)
   Genes: RP2_S7_assembly.RAST.CDS.2744 or RP2_S7_assembly.RAST.CDS.2744_mRNA

3. 2'-Deoxycytidine diphosphate:oxidized-thioredoxin 2'-oxidoreductase, EC 1.17.4.1
   CDP + trdrd => H2O + dCDP + trdox  (cytosol)
   Genes: ((RP2_S7_assembly.RAST.CDS.1412 or RP2_S7_assembly.RAST.CDS.1412_mRNA) and (RP2_S7_assembly.RAST.CDS.1413 or RP2_S7_assembly.RAST.CDS.1413_mRNA)) or ((RP2_S7_assembly.RAST.CDS.4390 or RP2_S7_assembly.RAST.CDS.4390_mRNA) and (RP2_S7_assembly.RAST.CDS.4389 or RP2_S7_assembly.RAST.CDS.4389_mRNA)) or (RP2_S7_assembly.RAST.CDS.4391 or RP2_S7_assembly.RAST.CDS.4391_mRNA)

4. ATP dCDP phosphotransferase, EC 2.7.4.6
   ATP + dCDP <=> ADP + dCTP  (cytosol)
   Genes: RP2_S7_assembly.RAST.CDS.4752 or RP2_S7_assembly.RAST.CDS.4752_mRNA

5. dCTP:cytidine 5'-phosphotransferase, EC 2.7.1.48
   dCTP + Cytidine <=> CMP + H+ + dCDP  (cytosol)
   Genes: RP2_S7_assembly.RAST.CDS.1557 or RP2_S7_assembly.RAST.CDS.1557_mRNA

6. ATP dCMP phosphotransferase, EC 2.7.4.14, 2.7.4.25
   ATP + H+ + dCMP <=> ADP + dCDP  (cytosol)
   Genes: RP2_S7_assembly.RAST.CDS.3690 or RP2_S7_assembly.RAST.CDS.3690_mRNA

7. dCTP:uridine 5'-phosphotransferase, EC 2.7.1.48
   Uridine + dCTP <=> H+ + UMP + dCDP  (cytosol)
   Genes: RP2_S7_assembly.RAST.CDS.1557 or RP2_S7_assembly.RAST.CDS.1557_mRNA

8. dATP:uridine 5'-phosphotransferase, EC 2.7.1.48
   dATP + Uridine <=> H+ + UMP + dADP  (cytosol)
   Genes: RP2_S7_assembly.RAST.CDS.1557 or RP2_S7_assembly.RAST.CDS.1557_mRNA

9. Uridine 5'-monophosphate phosphohydrolase, EC 3.1.3.5
   H2O + UMP => Phosphate + Uridine  (cytosol)
   Genes: RP2_S7_assembly.RAST.CDS.2305 or RP2_S7_assembly.RAST.CDS.4303 or (RP2_S7_assembly.RAST.CDS.4303 or RP2_S7_assembly.RAST.CDS.4733 or RP2_S7_assembly.RAST.CDS.4733_mRNA)

10. dTTP:uridine 5'-phosphotransferase, EC 2.7.1.48
   Uridine + TTP => H+ + UMP + dTDP  (cytosol)
   Genes: RP2_S7_assembly.RAST.CDS.1557 or RP2_S7_assembly.RAST.CDS.1557_mRNA

11. dGTP:uridine 5'-phosphotransferase, EC 2.7.1.48
   dGTP + Uridine <=> H+ + UMP + dGDP  (cytosol)
   Genes: RP2_S7_assembly.RAST.CDS.1557 or RP2_S7_assembly.RAST.CDS.1557_mRNA

12. ATP UMP phosphotransferase, EC 2.7.4.14, 2.7.4.22, 2.7.4.4
   ATP + H+ + UMP <=> ADP + UDP  (cytosol)
   Genes: RP2_S7_assembly.RAST.CDS.3933

13. dUTP:uridine 5'-phosphotransferase, EC 2.7.1.48
   Uridine + dUTP <=> H+ + UMP + dUDP  (cytosol)
   Genes: RP2_S7_assembly.RAST.CDS.1557 or RP2_S7_assembly.RAST.CDS.1557_mRNA

14. ITP:uridine 5'-phosphotransferase, EC 2.7.1.48
   ITP + Uridine <=> H+ + IDP + UMP  (cytosol)
   Genes: RP2_S7_assembly.RAST.CDS.1557 or RP2_S7_assembly.RAST.CDS.1557_mRNA

15. ITP:cytidine 5'-phosphotransferase, EC 2.7.1.48
   ITP + Cytidine <=> CMP + H+ + IDP  (cytosol)
   Genes: RP2_S7_assembly.RAST.CDS.1557 or RP2_S7_assembly.RAST.CDS.1557_mRNA

16. dUTP:cytidine 5'-phosphotransferase, EC 2.7.1.48
   dUTP + Cytidine <=> CMP + H+ + dUDP  (cytosol)
   Genes: RP2_S7_assembly.RAST.CDS.1557 or RP2_S7_assembly.RAST.CDS.1557_mRNA

17. ATP dUDP phosphotransferase, EC 2.7.4.6
   ATP + dUDP <=> ADP + dUTP  (cytosol)
   Genes: RP2_S7_assembly.RAST.CDS.4752 or RP2_S7_assembly.RAST.CDS.4752_mRNA

18. dUTP nucleotidohydrolase, EC 3.6.1.19, 3.6.1.23
   H2O + dUTP => PPi + 2 H+ + dUMP  (cytosol)
   Genes: RP2_S7_assembly.RAST.CDS.2721 or RP2_S7_assembly.RAST.CDS.2721_mRNA

19. ATP dUMP phosphotransferase, EC 2.7.4.4, 2.7.4.9
   ATP + H+ + dUMP <=> ADP + dUDP  (cytosol)
   Genes: RP2_S7_assembly.RAST.CDS.40 or RP2_S7_assembly.RAST.CDS.40_mRNA

20. 2 Deoxyuridine 5 monophosphate phosphohydrolase, EC 3.1.3.5
   H2O + dUMP => Phosphate + Deoxyuridine  (cytosol)
   Genes: RP2_S7_assembly.RAST.CDS.2305 or RP2_S7_assembly.RAST.CDS.4303 or (RP2_S7_assembly.RAST.CDS.4303 or RP2_S7_assembly.RAST.CDS.4733 or RP2_S7_assembly.RAST.CDS.4733_mRNA)

21. ATP:deoxyuridine 5'-phosphotransferase, EC 2.7.1.21
   ATP + Deoxyuridine => ADP + H+ + dUMP  (cytosol)
   Genes: RP2_S7_assembly.RAST.CDS.1264 or RP2_S7_assembly.RAST.CDS.1264_mRNA

22. 5,10-Methylenetetrahydrofolate:dUMP C-methyltransferase, EC 2.1.1.45
   5-10-Methylenetetrahydrofolate + dUMP => dTMP + Dihydrofolate  (cytosol)
   Genes: RP2_S7_assembly.RAST.CDS.3486 or RP2_S7_assembly.RAST.CDS.3486_mRNA

23. Thymidylate 5'-phosphohydrolase, EC 3.1.3.35, 3.1.3.5
   H2O + dTMP => Phosphate + Thymidine  (cytosol)
   Genes: RP2_S7_assembly.RAST.CDS.2305 or RP2_S7_assembly.RAST.CDS.4303 or (RP2_S7_assembly.RAST.CDS.4303 or RP2_S7_assembly.RAST.CDS.4733 or RP2_S7_assembly.RAST.CDS.4733_mRNA)

24. thymidine phosphate deoxy alpha D ribosyltransferase, EC 2.4.2.2, 2.4.2.4
   Phosphate + Thymidine <=> Thymine + deoxyribose-1-phosphate  (cytosol)
   Genes: RP2_S7_assembly.RAST.CDS.4143 or RP2_S7_assembly.RAST.CDS.4143_mRNA

25. deoxyuridine:orthophosphate 2-deoxy-D-ribosyltransferase, EC 2.4.2.1, 2.4.2.23, 2.4.2.3
   Phosphate + Deoxyuridine <=> Uracil + deoxyribose-1-phosphate  (cytosol)
   Genes: RP2_S7_assembly.RAST.CDS.4141 or RP2_S7_assembly.RAST.CDS.4141_mRNA

26. UMP diphosphate phospho alpha D ribosyltransferase, EC 2.4.2.9
   Uracil + PRPP => PPi + H+ + UMP  (cytosol)
   Genes: RP2_S7_assembly.RAST.CDS.4726 or RP2_S7_assembly.RAST.CDS.4726_mRNA

27. Uridine ribohydrolase, EC 3.2.2.3, 3.2.2.8
   H2O + Uridine <=> Uracil + D-Ribose  (cytosol)
   Genes: (RP2_S7_assembly.RAST.CDS.588 or RP2_S7_assembly.RAST.CDS.588_mRNA) and (RP2_S7_assembly.RAST.CDS.4105 or RP2_S7_assembly.RAST.CDS.4105_mRNA)

28. Uridine phosphate alpha D ribosyltransferase, EC 2.4.2.2, 2.4.2.3
   Phosphate + Uridine <=> Uracil + Ribose 1-phosphate  (cytosol)
   Genes: RP2_S7_assembly.RAST.CDS.5060 or RP2_S7_assembly.RAST.CDS.5060_mRNA

29. uracil FMNH2 oxygen oxidoreductase uracil hydroxylating ring opening, EC 1.14.99.46
   O2 + Uracil + FMNH2 => FMN + (2Z)-3-(carbamoylamino)prop-2-eneperoxoic acid  (cytosol)
   Genes: RP2_S7_assembly.RAST.CDS.3874 or RP2_S7_assembly.RAST.CDS.3874_mRNA

30. (Z)-3-ureidoacrylate-peracid amidohydrolase, EC 3.5.1.-, 3.5.1.110
   H2O + (2Z)-3-(carbamoylamino)prop-2-eneperoxoic acid <=> H+ + Carbamate + (2Z)-3-aminoprop-2-eneperoxoic acid  (cytosol)
   Genes: RP2_S7_assembly.RAST.CDS.3873 or RP2_S7_assembly.RAST.CDS.3873_mRNA

31. Cytidine ribohydrolase, EC 3.2.2.3, 3.2.2.8
   H2O + Cytidine <=> D-Ribose + Cytosine  (cytosol)
   Genes: (RP2_S7_assembly.RAST.CDS.588 or RP2_S7_assembly.RAST.CDS.588_mRNA) and (RP2_S7_assembly.RAST.CDS.4105 or RP2_S7_assembly.RAST.CDS.4105_mRNA)

32. Cytosine aminohydrolase, EC 3.5.4.1
   H2O + H+ + Cytosine => NH3 + Uracil  (cytosol)
   Genes: RP2_S7_assembly.RAST.CDS.1918 or RP2_S7_assembly.RAST.CDS.1918_mRNA or RP2_S7_assembly.RAST.CDS.2105 or RP2_S7_assembly.RAST.CDS.2105_mRNA or RP2_S7_assembly.RAST.CDS.2987 or RP2_S7_assembly.RAST.CDS.2987_mRNA

33. Cytidine 5 monophosphate phosphoribohydrolase, EC 3.2.2.10
   H2O + CMP <=> ribose-5-phosphate + Cytosine  (cytosol)
   Genes: RP2_S7_assembly.RAST.CDS.4271 or RP2_S7_assembly.RAST.CDS.4271_mRNA

34. ATP:thymidine 5'-phosphotransferase, EC 2.7.1.21
   ATP + Thymidine => ADP + H+ + dTMP  (cytosol)
   Genes: RP2_S7_assembly.RAST.CDS.1264 or RP2_S7_assembly.RAST.CDS.1264_mRNA

35. ATP:dTMP phosphotransferase, EC 2.7.4.12, 2.7.4.13, 2.7.4.9
   ATP + H+ + dTMP <=> ADP + dTDP  (cytosol)
   Genes: RP2_S7_assembly.RAST.CDS.40 or RP2_S7_assembly.RAST.CDS.40_mRNA

36. ATP dTDP phosphotransferase, EC 2.7.4.6
   ATP + dTDP <=> ADP + TTP  (cytosol)
   Genes: RP2_S7_assembly.RAST.CDS.4752 or RP2_S7_assembly.RAST.CDS.4752_mRNA

37. dTTP:cytidine 5'-phosphotransferase, EC 2.7.1.48
   TTP + Cytidine => CMP + H+ + dTDP  (cytosol)
   Genes: RP2_S7_assembly.RAST.CDS.1557 or RP2_S7_assembly.RAST.CDS.1557_mRNA

38. dGTP:cytidine 5'-phosphotransferase, EC 2.7.1.48
   dGTP + Cytidine <=> CMP + H+ + dGDP  (cytosol)
   Genes: RP2_S7_assembly.RAST.CDS.1557 or RP2_S7_assembly.RAST.CDS.1557_mRNA

39. UTP:uridine 5'-phosphotransferase, EC 2.7.1.48
   UTP + Uridine => UDP + H+ + UMP  (cytosol)
   Genes: RP2_S7_assembly.RAST.CDS.1557 or RP2_S7_assembly.RAST.CDS.1557_mRNA

40. GTP:uridine 5'-phosphotransferase, EC 2.7.1.48
   GTP + Uridine => GDP + H+ + UMP  (cytosol)
   Genes: RP2_S7_assembly.RAST.CDS.1557 or RP2_S7_assembly.RAST.CDS.1557_mRNA

41. ATP:uridine 5'-phosphotransferase, EC 2.7.1.48
   ATP + Uridine => ADP + H+ + UMP  (cytosol)
   Genes: RP2_S7_assembly.RAST.CDS.1557 or RP2_S7_assembly.RAST.CDS.1557_mRNA

42. dATP:cytidine 5'-phosphotransferase, EC 2.7.1.48
   dATP + Cytidine <=> CMP + H+ + dADP  (cytosol)
   Genes: RP2_S7_assembly.RAST.CDS.1557 or RP2_S7_assembly.RAST.CDS.1557_mRNA

43. dCTP aminohydrolase, EC 3.5.4.13
   H2O + H+ + dCTP => NH3 + dUTP  (cytosol)
   Genes: RP2_S7_assembly.RAST.CDS.1558 or RP2_S7_assembly.RAST.CDS.1558_mRNA

44. ATP CDP phosphotransferase, EC 2.7.4.6
   ATP + CDP <=> ADP + CTP  (cytosol)
   Genes: RP2_S7_assembly.RAST.CDS.4752 or RP2_S7_assembly.RAST.CDS.4752_mRNA

45. 2 Deoxyuridine 5 triphosphate oxydized thioredoxin 2 oxidoreductase, EC 1.17.4.2
   CTP + trdrd => H2O + dCTP + trdox  (cytosol)
   Genes: RP2_S7_assembly.RAST.CDS.4553 or RP2_S7_assembly.RAST.CDS.4553_mRNA

46. CTP aminohydrolase, EC 3.5.4.13
   H2O + CTP + H+ => NH3 + UTP  (cytosol)
   Genes: RP2_S7_assembly.RAST.CDS.1558 or RP2_S7_assembly.RAST.CDS.1558_mRNA

47. Uridine triphosphate pyrophosphohydrolase, EC 3.6.1.19, 3.6.1.8
   H2O + UTP => PPi + 2 H+ + UMP  (cytosol)
   Genes: RP2_S7_assembly.RAST.CDS.4284 or RP2_S7_assembly.RAST.CDS.4284_mRNA

48. UTP L glutamine amido ligase ADP forming, EC 6.3.4.2
   H2O + ATP + L-Glutamine + UTP => ADP + Phosphate + L-Glutamate + CTP + 2 H+  (cytosol)
   Genes: RP2_S7_assembly.RAST.CDS.4285 or RP2_S7_assembly.RAST.CDS.4285_mRNA

49. CTP diphosphohydrolase diphosphate forming, EC 3.6.1.-, 3.6.1.65, 3.6.1.8
   H2O + CTP => PPi + CMP + 2 H+  (cytosol)
   Genes: RP2_S7_assembly.RAST.CDS.4284 or RP2_S7_assembly.RAST.CDS.4284_mRNA

50. 2 Deoxyuridine 5 triphosphate oxydized thioredoxin 2 oxidoreductase, EC 1.17.4.2
   UTP + trdrd => H2O + dUTP + trdox  (cytosol)
   Genes: RP2_S7_assembly.RAST.CDS.4553 or RP2_S7_assembly.RAST.CDS.4553_mRNA

51. UTP:ammonia ligase(ADP-forming), EC 6.3.4.2
   ATP + NH3 + UTP => ADP + Phosphate + CTP + 2 H+  (cytosol)
   Genes: RP2_S7_assembly.RAST.CDS.4285 or RP2_S7_assembly.RAST.CDS.4285_mRNA

52. UTP:cytidine 5'-phosphotransferase, EC 2.7.1.48
   UTP + Cytidine => UDP + CMP + H+  (cytosol)
   Genes: RP2_S7_assembly.RAST.CDS.1557 or RP2_S7_assembly.RAST.CDS.1557_mRNA

53. ATP UDP phosphotransferase, EC 2.7.4.6
   ATP + UDP <=> ADP + UTP  (cytosol)
   Genes: RP2_S7_assembly.RAST.CDS.4752 or RP2_S7_assembly.RAST.CDS.4752_mRNA

54. N-Carbamoyl-beta-alanine amidohydrolase, EC 3.5.1.6
   H2O + 2 H+ + 3-Ureidopropanoate => CO2 + NH3 + beta-Alanine  (cytosol)
   Genes: RP2_S7_assembly.RAST.CDS.2162 or RP2_S7_assembly.RAST.CDS.2162_mRNA or RP2_S7_assembly.RAST.CDS.2228 or RP2_S7_assembly.RAST.CDS.2228_mRNA

55. ATP 2 deoxy 5 hydroxymethylcytidine 5 diphosphate phosphotransferase, EC 2.7.4.6
   ATP + 2'-Deoxy-5-hydroxymethylcytidine-5'-diphosphate => ADP + 2'-Deoxy-5-hydroxymethylcytidine-5'-triphosphate  (cytosol)
   Genes: RP2_S7_assembly.RAST.CDS.4752 or RP2_S7_assembly.RAST.CDS.4752_mRNA

56. 2'-Deoxycytidine 5'-monophosphate phosphohydrolase, EC 3.1.3.-, 3.1.3.5
   H2O + dCMP => Phosphate + Deoxycytidine  (cytosol)
   Genes: RP2_S7_assembly.RAST.CDS.2305 or RP2_S7_assembly.RAST.CDS.4303 or (RP2_S7_assembly.RAST.CDS.4303 or RP2_S7_assembly.RAST.CDS.4733 or RP2_S7_assembly.RAST.CDS.4733_mRNA)

57. Deoxycytidine aminohydrolase, EC 3.5.4.14, 3.5.4.5
   H2O + H+ + Deoxycytidine => NH3 + Deoxyuridine  (cytosol)
   Genes: RP2_S7_assembly.RAST.CDS.1477 or RP2_S7_assembly.RAST.CDS.1477_mRNA

58. UDP glucose glucophosphohydrolase, EC 3.6.1.45, 3.6.1.8, 3.6.1.9
   H2O + UDP-glucose => 2 H+ + Glucose-1-phosphate + UMP  (cytosol)
   Genes: RP2_S7_assembly.RAST.CDS.2305

59. Orotidine 5 phosphate diphosphate phospho alpha D ribosyl transferase, EC 2.4.2.10
   PRPP + Orotate => PPi + H+ + Orotidylic acid  (cytosol)
   Genes: RP2_S7_assembly.RAST.CDS.2719 or RP2_S7_assembly.RAST.CDS.2719_mRNA

60. orotidine 5 phosphate carboxy lyase UMP forming, EC 4.1.1.23
   H+ + Orotidylic acid => CO2 + UMP  (cytosol)
   Genes: RP2_S7_assembly.RAST.CDS.306 or RP2_S7_assembly.RAST.CDS.306_mRNA

61. (S)-Dihydroorotate amidohydrolase, EC 3.5.2.3
   H2O + S-Dihydroorotate <=> H+ + N-Carbamoyl-L-aspartate  (cytosol)
   Genes: RP2_S7_assembly.RAST.CDS.18 or RP2_S7_assembly.RAST.CDS.18_mRNA

62. 2',3'-Cyclic CMP 3'-nucleotidohydrolase, EC 3.1.4.16
   H2O + 2',3'-Cyclic CMP => H+ + 3'-CMP  (cytosol)
   Genes: RP2_S7_assembly.RAST.CDS.4516

63. Cytidine-5'-monophosphate phosphohydrolase, EC 3.1.3.5, 3.1.3.91
   H2O + CMP => Phosphate + Cytidine  (cytosol)
   Genes: RP2_S7_assembly.RAST.CDS.2305 or RP2_S7_assembly.RAST.CDS.4303 or (RP2_S7_assembly.RAST.CDS.4303 or RP2_S7_assembly.RAST.CDS.4733 or RP2_S7_assembly.RAST.CDS.4733_mRNA)

64. GTP:cytidine 5'-phosphotransferase, EC 2.7.1.-, 2.7.1.48
   GTP + Cytidine => GDP + CMP + H+  (cytosol)
   Genes: RP2_S7_assembly.RAST.CDS.1557 or RP2_S7_assembly.RAST.CDS.1557_mRNA

65. ATP:cytidine 5'-phosphotransferase, EC 2.7.1.-, 2.7.1.213, 2.7.1.48
   ATP + Cytidine => ADP + CMP + H+  (cytosol)
   Genes: RP2_S7_assembly.RAST.CDS.1557 or RP2_S7_assembly.RAST.CDS.1557_mRNA

66. Cytidine aminohydrolase, EC 3.5.4.5
   H2O + H+ + Cytidine => NH3 + Uridine  (cytosol)
   Genes: RP2_S7_assembly.RAST.CDS.1477 or RP2_S7_assembly.RAST.CDS.1477_mRNA

67. 2',3'-Cyclic UMP 3'-nucleotidohydrolase, EC 3.1.4.16
   H2O + 2',3'-Cyclic UMP => H+ + 3'-UMP  (cytosol)
   Genes: RP2_S7_assembly.RAST.CDS.4516

68. 5-Methylcytosine aminohydrolase, EC 3.5.4.1
   H2O + H+ + 5-Methylcytosine => NH3 + Thymine  (cytosol)
   Genes: RP2_S7_assembly.RAST.CDS.1918 or RP2_S7_assembly.RAST.CDS.1918_mRNA or RP2_S7_assembly.RAST.CDS.2105 or RP2_S7_assembly.RAST.CDS.2105_mRNA or RP2_S7_assembly.RAST.CDS.2987 or RP2_S7_assembly.RAST.CDS.2987_mRNA

69. UDP phosphohydrolase, EC 3.6.1.5, 3.6.1.6
   H2O + UDP => Phosphate + 2 H+ + UMP  (cytosol)
   Genes: RP2_S7_assembly.RAST.CDS.2744 or RP2_S7_assembly.RAST.CDS.2744_mRNA

70. hydrogen carbonate L glutamine amido ligase ADP forming carbamate phosphorylating, EC 6.3.5.5
   H2O + 2 ATP + L-Glutamine + H2CO3 => 2 ADP + Phosphate + L-Glutamate + 2 H+ + Carbamoylphosphate  (cytosol)
   Genes: (RP2_S7_assembly.RAST.CDS.4092 or RP2_S7_assembly.RAST.CDS.4092_mRNA) and (RP2_S7_assembly.RAST.CDS.4091 or RP2_S7_assembly.RAST.CDS.4091_mRNA)

71. Carbamoyl-phosphate:L-aspartate carbamoyltransferase, EC 2.1.3.2
   L-Aspartate + Carbamoylphosphate => Phosphate + H+ + N-Carbamoyl-L-aspartate  (cytosol)
   Genes: (RP2_S7_assembly.RAST.CDS.4561 or RP2_S7_assembly.RAST.CDS.4561_mRNA) or (RP2_S7_assembly.RAST.CDS.4560 or RP2_S7_assembly.RAST.CDS.4560_mRNA)

72. 3-Ureidoisobutyrate amidohydrolase, EC 3.5.1.6
   H2O + 2 H+ + 3-Ureidoisobutyrate => CO2 + NH3 + 3-Aminoisobutanoate  (cytosol)
   Genes: RP2_S7_assembly.RAST.CDS.2162 or RP2_S7_assembly.RAST.CDS.2162_mRNA or RP2_S7_assembly.RAST.CDS.2228 or RP2_S7_assembly.RAST.CDS.2228_mRNA

73. 2 Deoxyuridine 5 diphosphate oxidized thioredoxin 2 oxidoreductase, EC 1.17.4.1
   UDP + trdrd => H2O + dUDP + trdox  (cytosol)
   Genes: ((RP2_S7_assembly.RAST.CDS.1412 or RP2_S7_assembly.RAST.CDS.1412_mRNA) and (RP2_S7_assembly.RAST.CDS.1413 or RP2_S7_assembly.RAST.CDS.1413_mRNA)) or ((RP2_S7_assembly.RAST.CDS.4390 or RP2_S7_assembly.RAST.CDS.4390_mRNA) and (RP2_S7_assembly.RAST.CDS.4389 or RP2_S7_assembly.RAST.CDS.4389_mRNA)) or (RP2_S7_assembly.RAST.CDS.4391 or RP2_S7_assembly.RAST.CDS.4391_mRNA)

74. NADPH oxidized thioredoxin oxidoreductase, EC 1.6.4.5, 1.8.1.9
   NADP + trdrd => NADPH + H+ + trdox  (cytosol)
   Genes: RP2_S7_assembly.RAST.CDS.3670 or RP2_S7_assembly.RAST.CDS.3670_mRNA

75. Ureidoacrylate amidohydrolase, EC 3.5.1.110
   H2O + (2Z)-3-(carbamoylamino)prop-2-enoate => H+ + Carbamate + (2Z)-3-aminoprop-2-enoate  (cytosol)
   Genes: RP2_S7_assembly.RAST.CDS.3873 or RP2_S7_assembly.RAST.CDS.3873_mRNA

76. R09983, EC 3.5.1.-
   H2O + H+ + (2Z)-3-aminoprop-2-enoate <=> NH3 + 3-Oxopropanoate  (cytosol)
   Genes: RP2_S7_assembly.RAST.CDS.3871 or RP2_S7_assembly.RAST.CDS.3871_mRNA

77. 3 hydroxypropionate NADP plus oxidoreductase, EC 1.1.1.-, 1.1.1.298
   NADP + Hydracrylic acid <=> NADPH + H+ + 3-Oxopropanoate  (cytosol)
   Genes: RP2_S7_assembly.RAST.CDS.905 and (RP2_S7_assembly.RAST.CDS.3870 or RP2_S7_assembly.RAST.CDS.3870_mRNA)

78. R09982
   (2Z)-3-aminoprop-2-enoate => (2Z)-3-aminoprop-2-eneperoxoic acid  (cytosol)
   Genes: RP2_S7_assembly.RAST.CDS.3872